Drug metabolism - cytochrome P450 in Lactobacillus equicursoris 66c
Subsystem of Lactobacillus sp. 66c (Tjmoutinho/Lactobacillus), a genome-scale metabolic model of Lactobacillus equicursoris 66c. It holds 3 reactions and 3 genes.
The model file names no subsystems; reactions are grouped by the subsystem or pathway that their identifiers have in BiGG, VMH, KEGG or MetaCyc, so a group may be only a fragment of its pathway.

reaction | equation | compartment | EC | gene rule | PMID
4-hydroxy-5-phenyltetrahydro-1,3-oxazin-2-one:NAD+ oxidoreductase | NAD + 4-Hydroxy-5-phenyltetrahydro-1,3-oxazin-2-one <=> NADH + H+ + 5-Phenyl-1,3-oxazinane-2,4-dione | cytosol | 1.1.1.1 | 872326_._3_._peg_._1865 or 872326_._3_._peg_._1990 or 872326_._3_._peg_._607 | -
alcophosphamide:NAD+ oxidoreductase | NADH + H+ + Aldophosphamide <=> NAD + Alcophosphamide | cytosol | 1.1.1.1 | 872326_._3_._peg_._1865 or 872326_._3_._peg_._1990 or 872326_._3_._peg_._607 | -
2-phenyl-1,3-propanediol monocarbamate:NAD+ oxidoreductase | NAD + 2-Phenyl-1,3-propanediol monocarbamate <=> NADH + H+ + 3-Carbamoyl-2-phenylpropionaldehyde | cytosol | 1.1.1.1 | 872326_._3_._peg_._1865 or 872326_._3_._peg_._1990 or 872326_._3_._peg_._607 | -

Genes: 872326_._3_._peg_._1865, 872326_._3_._peg_._1990, 872326_._3_._peg_._607